AGORA2 Staphylococcus aureus M0510: Naphthalene degradation
Organism: Staphylococcus aureus M0510
3 reactions and 1 gene.

reaction | equation | compartment | EC | gene rule | PMID
HSNOOX: salicylate,NADH:oxygen oxidoreductase | 4-Hydroxymethylsalicylate + 2 H+ + NADH + O2 => 4-Hydroxymethylcatechol + CO2 + H2O + NAD+ | cytosol | 1.14.13.1 | UIE_RS13550 | -
MCREAOOX: salicylate,NADH:oxygen oxidoreductase | 2 H+ + m-Cresotic acid + NADH + O2 => 4-Methylcatechol + CO2 + H2O + NAD+ | cytosol | 1.14.13.1 | UIE_RS13550 | -
SNOOX: salicylate,NADH:oxygen oxidoreductase | 3-Methylsalicylate + 2 H+ + NADH + O2 => 3-Methylcatechol + CO2 + H2O + NAD+ | cytosol | 1.14.13.1 | UIE_RS13550 | -